2104.464 (emmamglass/PATHGENN): Purine metabolism
Organism: Mycoplasmoides pneumoniae
49 reactions and 20 genes.
The model file names no subsystems; reactions are grouped by the subsystem or pathway that their identifiers have in BiGG, VMH, KEGG or MetaCyc, so a group may be only a fragment of its pathway.
The model names genes by KEGG entries, such as upr:UP3_c0081. These are probably homologs, not this organism's own genes.

1. 2',3'-Cyclic GMP 3'-nucleotidohydrolase (rxn19339_c), EC 3.1.4.16
   2',3'-Cyclic GMP + H2O <=> Gp + H+  (cytosol)
   Genes: upr:UP3_c0081

2. 3'-nucleotidase (GMP) (rxn17765_c), EC 3.1.3.6
   H2O + Gp => Guanosine + Phosphate  (cytosol)
   Genes: upr:UP3_c0081

3. 5'-AMP nucleotidase (rxn30908_c), EC 3.1.3.5
   GMP + H2O <=> Phosphate + Guanosine  (cytosol)
   Genes: upr:UP3_c0081

4. 2',3'-Cyclic AMP 3'-nucleotidohydrolase (rxn19338_c), EC 3.1.4.16
   2',3'-Cyclic AMP + H2O <=> 3'-AMP + H+  (cytosol)
   Genes: upr:UP3_c0081

5. 3'-Adenosine monophosphate phosphohydrolase (rxn17763_c), EC 3.1.3.6
   H2O + 3'-AMP => Phosphate + Adenosine  (cytosol)
   Genes: upr:UP3_c0081

6. Purine Nucleoside Phosphorylase (rxn30188_c), EC 2.4.2.1
   Phosphate + Adenosine <=> Adenine + Ribose 1-phosphate  (cytosol)
   Genes: mpn:MPN062

7. Deoxyadenosine:orthophosphate ribosyltransferase (rxn01859_c), EC 2.4.2.1
   Adenine + deoxyribose-1-phosphate => Phosphate + Deoxyadenosine  (cytosol)
   Genes: mpn:MPN062

8. ATP:deoxyadenosine 5'-phosphotransferase (rxn01508_c), EC 2.7.1.76
   ATP + Deoxyadenosine <=> ADP + H+ + dAMP  (cytosol)
   Genes: mpm:MPNA3860

9. 2'-Deoxyadenosine 5'-monophosphate phosphohydrolase (rxn33474_c), EC 3.1.3.5
   dAMP + H2O => Deoxyadenosine + Phosphate  (cytosol)
   Genes: upr:UP3_c0081

10. Atp:Damp Phosphotransferase (rxn32473_c), EC 2.7.4.11, 2.7.4.3
   ATP + H+ + dAMP <=> ADP + dADP  (cytosol)
   Genes: mpm:MPNA1850

11. dATP:pyruvate 2-O-phosphotransferase (rxn35439_c), EC 2.7.1.40
   dADP + Phosphoenolpyruvate + H+ <=> dATP + Pyruvate  (cytosol)
   Genes: mpn:MPN303

12. GTP:pyruvate 2-O-phosphotransferase (rxn35442_c), EC 2.7.1.40
   GDP + Phosphoenolpyruvate + H+ <=> Pyruvate + GTP  (cytosol)
   Genes: mpn:MPN303

13. dATP:pyruvate O2-phosphotransferase (rxn35430_c), EC 2.7.1.40
   Phosphoenolpyruvate + H+ + dGDP <=> dGTP + Pyruvate  (cytosol)
   Genes: mpn:MPN303

14. 2'-Deoxyadenosine 5'-diphosphate:oxidized-thioredoxin (rxn30428_c), EC 1.17.4.1
   ADP + trdrd <=> H2O + dADP + trdox  (cytosol)
   Genes: mpn:MPN322 or pzi:CWO85_01355 or mpn:MPN324

15. 2'-Deoxyguanosine 5'-diphosphate:oxidized-thioredoxin (rxn30429_c), EC 1.17.4.1
   GDP + trdrd <=> H2O + dGDP + trdox  (cytosol)
   Genes: mpn:MPN322 or pzi:CWO85_01355 or mpn:MPN324

16. Dgmp Phosphotransferase (rxn32939_c), EC 2.7.4.12, 2.7.4.8
   ATP + H+ + dGMP <=> dGDP + ADP  (cytosol)
   Genes: mpj:MPNE_0278

17. ADENPRIBOSYLTRAN-RXN (rxn38024_c), EC 2.4.2.7, 2.4.2.8
   PRPP + Adenine => PPi + AMP + H+  (cytosol)
   Genes: mpn:MPN395 or syf:Synpcc7942_2454 or mpn:MPN672

18. Inosine:Phosphate Alpha-D-Ribosyltransferase (rxn01358_c), EC 2.4.2.1, 2.4.2.15
   HYXN + Ribose 1-phosphate => Phosphate + Inosine  (cytosol)
   Genes: mpn:MPN062

19. 5'-AMP nucleotidase (rxn30907_c), EC 3.1.3.5, 3.1.3.99
   IMP + H2O <=> Inosine + Phosphate  (cytosol)
   Genes: upr:UP3_c0081

20. Xanthosine:Orthophosphate Ribosyltransferase (rxn33382_c), EC 2.4.2.-, 2.4.2.1
   XAN + Ribose 1-phosphate => Phosphate + Xanthosine  (cytosol)
   Genes: mpn:MPN062

21. Purine Nucleoside Phosphorylase (rxn30189_c), EC 2.4.2.1, 2.4.2.15
   Guanine + Ribose 1-phosphate => Phosphate + Guanosine  (cytosol)
   Genes: mpn:MPN062

22. ADENOSINE-KINASE-RXN (rxn38020_c), EC 2.7.1.20, 2.7.1.74
   ATP + Adenosine => ADP + AMP + H+  (cytosol)
   Genes: mpm:MPNA3860

23. 5'-Nucleotidase (rxn31973_c), EC 3.1.3.5
   H2O + AMP => Adenosine + Phosphate  (cytosol)
   Genes: upr:UP3_c0081

24. 2'-Deoxyguanosine 5'-monophosphate phosphohydrolase (rxn32378_c), EC 3.1.3.5
   dGMP + H2O => Deoxyguanosine + Phosphate  (cytosol)
   Genes: upr:UP3_c0081

25. Sulfate Adenylyltransferase (rxn33490_c), EC 2.7.7.4
   APS + PPi => Sulfate + ATP  (cytosol)
   Genes: bsym:CIT39_26695 or ppse:BN5_3491 or alus:STSP2_01044 or noa:BKM31_10935

26. Adenylylsulfate Kinase (rxn27688_c), EC 2.7.1.25
   ATP + APS <=> 3-phosphoadenylylsulfate + ADP + H+  (cytosol)
   Genes: bsym:CIT39_26695 or ppse:BN5_3491 or alus:STSP2_01044 or noa:BKM31_10935

27. Guanosine-3',5'-bis(diphosphate) 3'-pyrophosphohydrolase (rxn33062_c), EC 3.1.7.2
   Guanosine 3',5'-bis(diphosphate) + H2O => PPi + GDP  (cytosol)
   Genes: mpb:C985_0400

28. Gtp Diphosphokinase (rxn33193_c), EC 2.7.6.5
   GTP + ATP <=> Guanosine 5'-triphosphate,3'-diphosphate + AMP + 2 H+  (cytosol)
   Genes: mpb:C985_0400

29. Deoxyguanosine:orthophosphate ribosyltransferase (rxn01446_c), EC 2.4.2.1, 2.4.2.4
   Guanine + deoxyribose-1-phosphate => Phosphate + Deoxyguanosine  (cytosol)
   Genes: mpn:MPN062

30. APS:ATP adenylyltransferase (rxn35431_c), EC 2.7.7.53
   ATP + APS => AppppA + Sulfate + H+  (cytosol)
   Genes: marm:YQ22_15820

31. ADP:ATP adenylyltransferase (rxn35428_c), EC 2.7.7.53
   ATP + ADP => Phosphate + H+ + AppppA  (cytosol)
   Genes: marm:YQ22_15820

32. 3.6.4.9-RXN (rxn38233_c), EC 3.6.1.15, 3.6.1.3, 3.6.1.5
   H2O + ATP => ADP + Phosphate + H+  (cytosol)
   Genes: mic:Mic7113_6274

33. ATP:carbamate phosphotransferase (rxn37674_c), EC 2.7.2.2
   ADP + 2 H+ + Carbamoylphosphate => ATP + CO2 + NH3  (cytosol)
   Genes: mpn:MPN307

34. Adenylokinase (rxn27685_c), EC 2.7.4.3
   ATP + AMP + H+ <=> 2 ADP  (cytosol)
   Genes: mpm:MPNA1850

35. Ribose-5-phosphate:ammonia ligase (ADP-forming) (rxn15112_c), EC 6.3.4.7
   ATP + NH3 + alpha-D-Ribose 5-phosphate => ADP + Phosphate + H+ + 5-Phosphoribosylamine  (cytosol)

36. 5-Phospho-D-ribosylamine:glycine ligase (ADP-forming) (rxn02895_c), EC 6.3.4.13
   5-Phosphoribosylamine + ATP + Glycine => GAR + ADP + Phosphate + H+  (cytosol)

37. 10-Formyltetrahydrofolate:5'-Phosphoribosylglycinamide Formyltransferase (rxn03004_c), EC 2.1.2.2
   GAR + 10-Formyltetrahydrofolate => N-Formyl-GAR + H+ + Tetrahydrofolate  (cytosol)

38. 5'-Phosphoribosylformylglycinamide:L-Glutamine Amido-Ligase (Adp-Forming) (rxn03084_c), EC 6.3.5.3
   H2O + ATP + L-Glutamine + N-Formyl-GAR => 5'-Phosphoribosylformylglycinamidine + ADP + Phosphate + L-Glutamate + H+  (cytosol)

39. 2-(Formamido)-N1-(5-Phosphoribosyl)Acetamidine Cyclo-Ligase (Adp-Forming) (rxn02937_c), EC 6.3.3.1
   5'-Phosphoribosylformylglycinamidine + ATP => ADP + Phosphate + H+ + AIR  (cytosol)

40. Ribose-5-phosphate:ammonia ligase (ADP-forming) (rxn00774_c), EC 6.3.4.7
   ATP + NH3 + ribose-5-phosphate => 5-Phosphoribosylamine + ADP + Phosphate + H+  (cytosol)

41. Xanthosine 5'-Phosphate Phosphohydrolase (rxn33762_c), EC 3.1.3.5
   XMP + H2O => Xanthosine + Phosphate  (cytosol)
   Genes: upr:UP3_c0081

42. Deoxyinosine:orthophosphate ribosyltransferase (rxn01985_c), EC 2.4.2.1, 2.4.2.4
   HYXN + deoxyribose-1-phosphate => Deoxyinosine + Phosphate  (cytosol)
   Genes: mpn:MPN062

43. Diphosphate 5-Phospho-Alpha-D-Ribosyltransferase (rxn32386_c), EC 2.4.2.22, 2.4.2.7, 2.4.2.8
   PRPP + Guanine => PPi + H+ + GMP  (cytosol)
   Genes: mpn:MPN395 or syf:Synpcc7942_2454 or mpn:MPN672

44. Guanylate Kinase (rxn32176_c), EC 2.7.4.8
   ATP + H+ + GMP <=> ADP + GDP  (cytosol)
   Genes: mpj:MPNE_0278

45. 1-(5'-Phosphoribosyl)-5-Amino-4-Imidazolecarboxamide:Pyrophosphate Phosphoribosyltransferase (rxn03039_c), EC 2.4.2.7
   5-Amino-4-imidazolecarboxyamide + PRPP => AICAR + PPi + H+  (cytosol)
   Genes: mpn:MPN395 or syf:Synpcc7942_2454

46. Hypoxanthine Phosphoribosyltransferase (rxn32969_c), EC 2.4.2.8
   PRPP + HYXN => PPi + H+ + IMP  (cytosol)
   Genes: mpn:MPN672

47. Inosine-5'-Phosphate:Nadp+ Oxidoreductase (Aminating) (rxn00837_c), EC 1.6.6.8, 1.7.1.7
   NADP + NH3 + IMP => NADPH + 2 H+ + GMP  (cytosol)

48. Hypoxanthine Phosphoribosyltransferase (rxn32920_c), EC 2.4.2.8
   PPi + H+ + IMP => PRPP + HYXN  (cytosol)

49. Xmp:Pyrophosphate Phosphoribosyltransferase (rxn33365_c), EC 2.4.2.22, 2.4.2.8
   PRPP + XAN => PPi + H+ + XMP  (cytosol)
   Genes: mpn:MPN672